nies144 (asaldivar93/haematococcus_lacustris), a genome-scale metabolic model of an organism or community that the file does not name: subsystems with one or two reactions

G_Protein synthesis
1. incorporation of asn-L residue into a protein (PS_asn__L_c)
   L-Asparagine → protein-linked asparagine residue (N-glycosylation site) + H2O  (cytoplasm)

G_ATP maintenance
1. Non-growth associated ATP maintenance (ATPM_h), EC 3.6.1.15, 3.6.1.3, 3.6.1.5
   ATP + H2O → ADP + H+ + Phosphate  (cytoplasm)

G_Alanine and aspartate metabolism;Nitrogen metabolism
1. asparagine synthase (glutamine-hydrolysing) (ASNS1), EC 6.3.5.4
   L-Aspartate + ATP + L-Glutamine + H2O → AMP + L-Asparagine + L-Glutamate + H+ + Diphosphate  (cytoplasm)
   Genes: GFH19730.1
2. asparaginase (ASPSE), EC 3.5.1.1, 3.5.1.38, 3.5.5.4
   L-Asparagine + H+ + H2O → L-Aspartate + Ammonium  (glyoxysome)

G_beta-Alanine metabolism;Pyrimidine metabolism
1. dihydropyrimidinase (DHPD), EC 3.5.2.2
   5,6-dihydrouracil + H2O ⇌ N-Carbamoyl-beta-alanine  (cytoplasm)
   Genes: GFH30379.1

G_Cysteine metabolism;Sulfur metabolism
1. serine O-acetyltransferase (SAT), EC 2.3.1.30
   Acetyl-CoA + L-Serine → O-Acetyl-L-serine + CoA  (chloroplast)
   Genes: GFH23324.1
2. serine O-acetyltransferase, mitochondria (SATm), EC 2.3.1.30
   Acetyl-CoA + L-Serine → O-Acetyl-L-serine + CoA  (mitochondrion)
   Genes: GFH23324.1

G_Glycine, serine and threonine metabolism;Lysine biosynthesis
1. aspartate kinase (ASPK), EC 2.7.2.4
   L-Aspartate + ATP → 4-Phospho-L-aspartate + ADP  (chloroplast)
   Genes: GFH09731.1
2. aspartate-semialdehyde dehydrogenase (ASADH), EC 1.2.1.11
   4-Phospho-L-aspartate + H+ + NADPH → L-Aspartate 4-semialdehyde + NADP+ + Phosphate  (chloroplast)

G_Glycolysis / Gluconeogenesis;Alanine and aspartate metabolism;Glycine, serine and threonine metabolism
1. dihydrolipoamide dehydrogenase (E3), chloroplast (PDHe3hr), EC 1.8.1, 1.8.1.4
   Dihydrolipoamide + NAD+ ⇌ H+ + Lipoamide + NADH  (chloroplast)
   Genes: GFH26501.1

G_Glycolysis / Gluconeogenesis;Valine, leucine and isoleucine degradation
1. dihydrolipoamide dehydrogenase (E3), mitochondrial (PDHe3mr)
   Dihydrolipoamide + NAD+ ⇌ H+ + Lipoamide + NADH  (mitochondrion)
   Genes: GFH26501.1

G_High-mannose type N-glycan biosynthesis
1. mannosyl-oligosaccharide 1,2-alpha-mannosidase (asnglcnacglcnacman(man(manman)man)manmanman) (MM3)
   Asn(-b1)GlcNAc(4-b1)GlcNAc(4-b1)Man[(6-a1)Man[(6-a1)Man(2-a1)Man](3-a1)Man(2-a1)Man](3-a1)Man(2-a1)Man(2-a1)Man + H2O → Asn(-b1)GlcNAc(4-b1)GlcNAc(4-b1)Man[(6-a1)Man[(6-a1)Man(2-a1)Man](3-a1)Man](3-a1)Man(2-a1)Man(2-a1)Man + D-Mannose  (cytoplasm)

G_Linoleic acid metabolism
1. linoleate 13-lipoxygenase (LLOX13), EC 1.13.11.12, 1.13.11.33
   linoleic acid (all cis C18:2) n-6 + O2 → (9Z,11E)-(13S)-13-Hydroperoxyoctadeca-9,11-dienoic acid  (cytoplasm)
2. linoleoyl-CoA delta6-desaturase (LNLCCOADS)
   H+ + linoleic acid (all cis C18:2) n-6 + NADH + O2 → 2 H2O + gamma-linolenic acid + NAD+  (cytoplasm)
   Genes: GFH14871.1

G_Methane metabolism
1. carbon-monoxide:acceptor oxidoreductase (COORr)
   Carbon monoxide + FAD + H2O ⇌ CO2 + FADH2  (cytoplasm)

G_O-Glycan biosynthesis
1. prolyl 4-hydroxylase (PROAKGOX1), EC 1.14.11, 1.14.11.2
   2-Oxoglutarate + O2 + L-Proline → trans-4-Hydroxy-L-proline (protein-linked) + CO2 + Succinate  (cytoplasm)
   Genes: GFH28868.1

G_One carbon pool by folate
1. 5-Formiminotetrahydrofolate ammonia-lyase (cyclizing) (FTAL), EC 4.3.1.4
   5,10-Methenyltetrahydrofolate + Ammonium → 5-Formiminotetrahydrofolate + 3 H+  (cytoplasm)
2. 10-formyltetrahydrofolate:NADP+ oxidoreductase (FTHFDH), EC 1.5.1.6
   10-Formyltetrahydrofolate + H2O + NADP+ → CO2 + H+ + NADPH + 5,6,7,8-Tetrahydrofolate  (cytoplasm)
   Genes: GFH17573.1

G_Pentose phosphate pathway
1. phosphogluconate dehydrogenase (GND), EC 1.1.1.351, 1.1.1.44
   6-Phospho-D-gluconate + NADP+ → CO2 + NADPH + D-Ribulose 5-phosphate  (cytoplasm)
   Genes: GFH15709.1
2. 6-phosphogluconate dehydrogenase (PGDHh), EC 1.1.1.351, 1.1.1.44
   6-Phospho-D-gluconate + NADP+ → CO2 + NADPH + D-Ribulose 5-phosphate  (chloroplast)
   Genes: GFH15709.1

G_Polyamine metabolism
1. 4-Aminobutyraldehyde:NAD+ oxidoreductase (ABOR), EC 1.2.1, 1.2.1.3
   4-Aminobutanal + H2O + NADP+ → 4-Aminobutanoate + 2 H+ + NADPH  (mitochondrion)
   Genes: GFH17573.1
2. arginine decarboxylase, mitochondrial (ARGDCm), EC 4.1.1.19
   L-Arginine + H+ → Agmatine + CO2  (mitochondrion)

G_Pyruvate metabolism;CO2 fixation
1. pyruvate synthase (PYRShi), EC 1.2.7.1, 1.2.7.11
   CoA + 2 Oxidized ferredoxin + Pyruvate → Acetyl-CoA + CO2 + 2 Reduced ferredoxin + H+  (chloroplast)

G_TCA cycle;CO2 fixation
1. fumarate hydratase (FUMm), EC 4.2.1.2
   Fumarate + H2O ⇌ L-Malate  (mitochondrion)
   Genes: GFH12658.1

G_TCA cycle;Oxidative phosphorylation
1. succinate dehydrogenase (ubiquinone) (SUCDH_q8_m)
   Ubiquinone + Succinate ⇌ Fumarate + Ubiquinol  (mitochondrion)

G_TCA cycle;Pyruvate metabolism;Carbon fixation
1. phosphoenolpyruvate carboxykinase, mitochondria (PPCKm), EC 4.1.1.49
   ATP + Oxaloacetate → ADP + CO2 + Phosphoenolpyruvate  (mitochondrion)
   Genes: GFH06530.1
2. phosphoenolpyruvate carboxykinase (PPCK), EC 4.1.1.49
   ATP + Oxaloacetate → ADP + CO2 + Phosphoenolpyruvate  (cytoplasm)
   Genes: GFH06530.1

G_Tryptophan metabolism
1. L-tryptophan:oxygen 2,3-oxidoreductase (decyclizing) (TRP23OR)
   O2 + L-Tryptophan → L-Formylkynurenine  (cytoplasm)

G_Tyrosine metabolism
1. 3-(4-Hydroxyphenyl)pyruvate keto-enol-isomerase (34HPPYRI), EC 5.3.2.1, 5.3.2.6
   3-(4-Hydroxyphenyl)pyruvate ⇌ 2-Hydroxy-3-(4-hydroxyphenyl)propenoate  (cytoplasm)
2. maleylacetoacetate isomerase (MACACI), EC 5.2.1.2
   4-Maleylacetoacetate → 4-Fumarylacetoacetate  (cytoplasm)

G_Alanine and aspartate metabolism;Glutamate metabolism
1. L-glutamine:pyruvate aminotransferase (gpamiCv)
   L-Glutamine + Pyruvate ⇌ 2oglutm + ala-L  (chloroplast)
   Genes: GFH16317.1
2. 2-oxoglutaramate amidohydrolase (OXOGAH_h)
   H2O + 2oglutm → Ammonium + 2-Oxoglutarate  (chloroplast)

G_Phenylalanine, tyrosine and tryptophan biosynthesis; Tyrosine metabolism
1. L-Tyrosine:oxygen oxidoreductase (deaminating) (tooCv)
   H2O + O2 + L-Tyrosine → 3-(4-Hydroxyphenyl)pyruvate + Hydrogen peroxide + Ammonium  (chloroplast)

G_Lipoic acid metabolism
1. lipoyl(octanoyl) transferase (protein N6-octanoyltransferase) (LIPOTh)
   Lipoyl-[acyl carrier protein] + Apoprotein → acyl carrier protein + Protein N6-(lipoyl)lysine  (chloroplast)
2. lipoyl(octanoyl) transferase (protein N6-lipoyltransferase) (LIPOT2)
   Octanoyl-ACP (n-C8:0ACP) + Apoprotein → acyl carrier protein + Protein N6-(octanoyl)lysine  (chloroplast)

G_Terpenoid backbone biosynthesis
1. octaprenyl pyrophosphate synthase (OCTDPS), EC 2.5.1.90
   trans,trans-Farnesyl diphosphate + 5 Isopentenyl diphosphate → 5 H+ + 5 Diphosphate + all-trans-Octaprenyl diphosphate  (chloroplast)
   Genes: GFH09986.1

G_Biosynthesis of Steroids
1. 24-Methylenelophenol synthesis (MENLPHNLS)
   4alpha-Methylfecosterol → 24-Methylenelophenol  (cytoplasm)
   Genes: GFH24843.1
2. episterol oxidase (EPISTRLO)
   NAD+ + Episterol → H+ + NADH + 5-Dehydroepisterol  (cytoplasm)